Path2Models BMID000000142034: genome-scale metabolic model of Pseudomonas putida (strain W619)
Generated automatically from KEGG and MetaCyc with the SuBliMinaL Toolbox for the Path2Models project (PMID 24180668). The file also holds 2153 placeholder transport steps without genes, one for each metabolite, which are not listed.

The model has 2279 reactions, 4243 metabolites and 2108 genes. Metabolites by compartment: intracellular 2105, extracellular 2105, biomass 33.
The model assigns no subsystems; reactions are grouped by the KEGG pathway of their KEGG reaction, so a group may be only a fragment of its pathway. Arrows are two-way because the pipeline did not curate directions.

Subsystems (reactions, genes):
- Reactions with no subsystem: 876, 734
- Purine metabolism: 103, 133
- Arginine and proline metabolism: 76, 157
- Pyrimidine metabolism: 69, 69
- Porphyrin and chlorophyll metabolism: 57, 72
- Pyruvate metabolism: 45, 108
- Glycolysis / Gluconeogenesis: 42, 106
- Glycine, serine and threonine metabolism: 41, 95
- Glyoxylate and dicarboxylate metabolism: 38, 116
- Amino sugar and nucleotide sugar metabolism: 37, 52
- Cysteine and methionine metabolism: 37, 49
- Valine, leucine and isoleucine degradation: 35, 53
- Fatty acid degradation: 35, 77
- Pentose phosphate pathway: 34, 54
- Benzoate degradation: 34, 103
- Phenylalanine metabolism: 34, 95
- Methane metabolism: 33, 77
- Phenylalanine, tyrosine and tryptophan biosynthesis: 33, 52
- Carbon fixation pathways in prokaryotes: 31, 103
- Alanine, aspartate and glutamate metabolism: 31, 64
- Fatty acid biosynthesis: 29, 22
- Tryptophan metabolism: 28, 58
- Nicotinate and nicotinamide metabolism: 28, 43
- Folate biosynthesis: 28, 31
- Butanoate metabolism: 27, 67
- One carbon pool by folate: 27, 32
- Citrate cycle (TCA cycle): 26, 47
- Aminoacyl-tRNA biosynthesis: 26, 50
- Fatty acid elongation: 25, 33
- Ubiquinone and other terpenoid-quinone biosynthesis: 24, 24
- Tyrosine metabolism: 24, 38
- Valine, leucine and isoleucine biosynthesis: 24, 32
- Starch and sucrose metabolism: 23, 28
- Pantothenate and CoA biosynthesis: 23, 39
- Propanoate metabolism: 22, 57
- Histidine metabolism: 22, 38
- Glycerophospholipid metabolism: 20, 40
- Carbon fixation in photosynthetic organisms: 19, 34
- Fructose and mannose metabolism: 19, 26
- Glutathione metabolism: 19, 42
- Terpenoid backbone biosynthesis: 18, 26
- Lipopolysaccharide biosynthesis: 18, 27
- Vitamin B6 metabolism: 18, 17
- Nitrogen metabolism: 17, 56
- Biosynthesis of unsaturated fatty acids: 16, 17
- Sulfur metabolism: 16, 31
- Lysine biosynthesis: 16, 28
- Xylene degradation: 16, 34
- Biotin metabolism: 16, 18
- Aminobenzoate degradation: 15, 29
- Glycerolipid metabolism: 15, 24
- beta-Alanine metabolism: 14, 29
- Peptidoglycan biosynthesis: 14, 24
- Riboflavin metabolism: 14, 29
- alpha-Linolenic acid metabolism: 13, 18
- Thiamine metabolism: 13, 15
- Lysine degradation: 12, 40
- Fluorobenzoate degradation: 11, 6
- Cyanoamino acid metabolism: 10, 21
- Carotenoid biosynthesis: 10, 1
- Selenocompound metabolism: 9, 15
- Ascorbate and aldarate metabolism: 8, 12
- Styrene degradation: 8, 14
- Streptomycin biosynthesis: 8, 22
- Chloroalkane and chloroalkene degradation: 8, 10
- Inositol phosphate metabolism: 7, 10
- Galactose metabolism: 7, 10
- D-Glutamine and D-glutamate metabolism: 7, 33
- Chlorocyclohexane and chlorobenzene degradation: 7, 5
- Toluene degradation: 7, 13
- Pentose and glucuronate interconversions: 6, 13
- Atrazine degradation: 6, 13
- Taurine and hypotaurine metabolism: 6, 20
- Geraniol degradation: 6, 14
- C5-Branched dibasic acid metabolism: 6, 13
- Phosphonate and phosphinate metabolism: 6, 8
- Phenylpropanoid biosynthesis: 6, 4
- Steroid degradation: 6, 2
- Isoquinoline alkaloid biosynthesis: 5, 7
- Dioxin degradation: 5, 32
- Tropane, piperidine and pyridine alkaloid biosynthesis: 5, 6
- Synthesis and degradation of ketone bodies: 4, 13
- Betalain biosynthesis: 4, 2
- Polyketide sugar unit biosynthesis: 4, 16
- Arachidonic acid metabolism: 4, 10
- Lipoic acid metabolism: 4, 2
- Glucosinolate biosynthesis: 3, 4
- Caprolactam degradation: 3, 16
- Butirosin and neomycin biosynthesis: 3, 10
- Nitrotoluene degradation: 3, 2
- Limonene and pinene degradation: 3, 9
- Retinol metabolism: 3, 4
- Penicillin and cephalosporin biosynthesis: 2, 3
- Novobiocin biosynthesis: 2, 5
- Polycyclic aromatic hydrocarbon degradation: 2, 5
- D-Alanine metabolism: 2, 10
- Naphthalene degradation: 2, 2
- Monoterpenoid biosynthesis: 2, 0
- Indole alkaloid biosynthesis: 1, 2
- Benzoxazinoid biosynthesis: 1, 3
- Biosynthesis of vancomycin group antibiotics: 1, 2
- Tetracycline biosynthesis: 1, 4
- Aflatoxin biosynthesis: 1, 4
- Biosynthesis of type II polyketide products: 1, 7
- Zeatin biosynthesis: 1, 1
- Biosynthesis of ansamycins: 1, 3
- Ethylbenzene degradation: 1, 2
- Drug metabolism - other enzymes: 1, 1
- Linoleic acid metabolism: 1, 1
- Sesquiterpenoid and triterpenoid biosynthesis: 1, 0
- Insect hormone biosynthesis: 1, 0

Biomass reaction BIOMASS_REACTION: glycine + L-tyrosine zwitterion + L-aspartate(1-) + L-lysinium(1+) + L-threonine zwitterion + L-isoleucine zwitterion + L-leucine zwitterion + L-valine zwitterion + L-argininium(1+) + L-asparagine zwitterion + glutamate(1-) + L-glutamine zwitterion + L-proline + L-histidine zwitterion + L-alanine zwitterion + L-serine + L-cysteine zwitterion + L-methionine zwitterion + L-phenylalanine + L-tryptophan zwitterion + AMP + GMP(3-) + CMP + UMP(2-) + dAMP + dGMP(2-) + dCMP(2-) + dTMP + glycogen + ATP => ADP + phosphate + biomass